One subsystem of 1235829.3 (emmamglass/PATHGENN), a genome-scale metabolic model of Streptococcus pyogenes A20: 3 reactions and 9 genes.
The model file names no subsystems; reactions are grouped by the subsystem or pathway that their identifiers have in BiGG, VMH, KEGG or MetaCyc, so a group may be only a fragment of its pathway.
The model names genes by KEGG entries, such as seu:SEQ_0601. These are probably homologs, not this organism's own genes.

1. N-Succinyl-LL-2,6-diaminoheptanedioate amidohydrolase, EC 3.5.1.18
   N-Succinyl-L-2,6-diaminopimelate + H2O <=> LL-2,6-Diaminopimelate + Succinate  (cytosol)
   Genes: seu:SEQ_0601 or paek:D3873_10505 or stc:str1127

2. 2-Aminoadipic Aminotransferase, EC 2.6.1.39
   L-2-Aminoadipate + 2-Oxoglutarate <=> 2-Oxoadipate + L-Glutamate  (cytosol)
   Genes: cfm:BJL90_12675 or hhl:Halha_1641 or psor:RSJ16_02955

3. UDP-N-acetylmuramoyl-L-alanyl-D-glutamyl-meso-2,6-diaminopimeloyl-D-alanyl-D-alanine synthetase, EC 6.3.2.10, 6.3.2.15
   Ala-Ala + UDP-N-acetylmuramoyl-L-alanyl-D-gamma-glutamyl-meso-2-6-diaminopimelate + ATP <=> UDP-N-acetylmuramoyl-L-alanyl-D-glutamyl-6-carboxy-L-lysyl-D-alanyl- D-alanine + ADP + Phosphate + H+  (cytosol)
   Genes: spy:SPy_1420 or slac:SKTS_14590 or halk:CUU95_12670

Subsystem: Lysine biosynthesis